One subsystem of AGORA2 Staphylococcus aureus subsp aureus 21266, a genome-scale metabolic model of Staphylococcus aureus subsp aureus 21266, version 2.01: 6 reactions and 6 genes.

- D-Fructose 1-phosphate ⇌ Dihydroxyacetone phosphate + D-Glyceraldehyde in the cytosol. D-Fructose 1-Phosphate D-Glyceraldehyde-3-Phosphate-Lyase (EC 4.1.2.13), encoded by SA21266_RS03995. Rhea 30854; KEGG R02568; MetaNetX MNXR99460.
- ATP + D-Mannose → ADP + proton + D-Mannose 6-phosphate in the cytosol. Hexokinase (D-Mannose:ATP) (EC 2.7.1.1, 2.7.1.7), no gene assigned. Rhea 11031; KEGG R01326; MetaNetX MNXR95795.
- D-Mannose 6-phosphate ⇌ D-Fructose 6-phosphate in the cytosol. Mannose-6-Phosphate Isomerase (EC 5.3.1.8), encoded by SA21266_RS06100 or SA21266_RS14160. KEGG R01819; MetaNetX MNXR101382.
- D-Mannitol 1-phosphate + Nicotinamide adenine dinucleotide ⇌ D-Fructose 6-phosphate + proton + Nicotinamide adenine dinucleotide - reduced in the cytosol. mannitol-1-phosphate 5-dehydrogenase (EC 1.1.1.17), encoded by SA21266_RS14100. MetaNetX MNXR83262.
- D-Mannose 1-phosphate ⇌ D-Mannose 6-phosphate in the cytosol. Phosphomannomutase (EC 5.4.2.8), encoded by SA21266_RS04940. Rhea 11143; KEGG R01818; MetaNetX MNXR101729.
- ATP + D-Fructose → ADP + D-Fructose 6-phosphate + proton in the cytosol. Hexokinase (D-Fructose:ATP) (EC 2.7.1.1, 2.7.1.4), encoded by SA21266_RS14910. KEGG R00867; MetaNetX MNXR100614.

Genes: SA21266_RS03995, SA21266_RS14910, SA21266_RS14100, SA21266_RS06100, SA21266_RS14160, SA21266_RS04940

Subsystem: Fructose and mannose metabolism